blankName (saracardoso/Metabolic_Models): Sulfur metabolism
Organism: Homo sapiens
8 reactions and 7 genes.

1. MAR03861, EC 2.6.1.1
   3-sulfinoalanine + AKG + H+ → 3-sulfinylpyruvic acid + glutamate  (cytosol)
   Genes: GOT1

2. MAR03851
   3-sulfinylpyruvic acid + H2O → H+ + pyruvate + sulfite  (cytosol)

3. MAR03866
   3-sulfinylpyruvic acid + H2O → H+ + pyruvate + sulfite  (mitochondria)

4. MAR03915, EC 2.1.1.8
   SAM + THF → 5-methyl-THF + SAH  (cytosol)
   Genes: HNMT Closed in the default model.

5. MAR04084, EC 3.1.3.7
   H2O + PAP → AMP + Pi  (cytosol)
   Genes: BPNT2 or BPNT1
   Evidence: PMID 10224133

6. MAR04187, EC 3.1.3.7
   H2O + PAPS → adenylyl sulfate + Pi  (cytosol)
   Genes: BPNT2 or BPNT1
   Evidence: PMID 10224133

7. MAR04701, EC 1.5.8.4
   dimethylglycine + H+ + SAH → SAM + sarcosine  (cytosol)
   Genes: SARDH or DMGDH

8. MAR04840, EC 1.1.1.50
   H2O + H2S2O3 → 2 H+ + H2S + sulfate  (cytosol)
   Genes: AKR1C4

Genes: GOT1, HNMT, BPNT2, BPNT1, SARDH, DMGDH, AKR1C4